A KEGG organism pathway
Organism: Alteromonas mediterranea UM7 (Prokaryotes > Bacteria > other Gammaproteobacteria > Alteromonas)
The steps and any description are KEGG's general ones. This genome's genes are matched to them by orthology.

## Reaction sequence 1
Step 1: beta-D-Glucose 6-phosphate => D-Glucono-1,5-lactone 6-phosphate. beta-D-Glucose 6-phosphate + NADP+ <=> D-Glucono-1,5-lactone 6-phosphate + NADPH + H+ (R02736, EC 1.1.1.363, 1.1.1.49). Catalysed by glucose-6-phosphate 1-dehydrogenase: I635_12150, I635_12225, I635_20320. Alternatively: beta-D-Glucose 6-phosphate + NAD+ <=> D-Glucono-1,5-lactone 6-phosphate + NADH + H+ (R10907, EC 1.1.1.363). Catalysed by glucose-6-phosphate 1-dehydrogenase: I635_12150, I635_12225, I635_20320.
Step 2: D-Glucono-1,5-lactone 6-phosphate => 6-Phospho-D-gluconate. D-Glucono-1,5-lactone 6-phosphate + H2O <=> 6-Phospho-D-gluconate (R02035, EC 3.1.1.31). Catalysed by 6-phosphogluconolactonase: I635_12145, I635_12220, I635_20315.
Step 3: 6-Phospho-D-gluconate => D-Ribulose 5-phosphate. 6-Phospho-D-gluconate + NADP+ <=> D-Ribulose 5-phosphate + CO2 + NADPH + H+ (R01528, EC 1.1.1.44). Catalysed by 6-phosphogluconate dehydrogenase: I635_12100. Alternatively: 6-Phospho-D-gluconate + NAD+ <=> D-Ribulose 5-phosphate + CO2 + NADH + H+ (R10221, EC 1.1.1.343). Catalysed by 6-phosphogluconate dehydrogenase: I635_12100.
Step 4: D-Ribulose 5-phosphate <=> D-Xylulose 5-phosphate (R01529, EC 5.1.3.1). Catalysed by ribulose-phosphate 3-epimerase: I635_02270.
Step 5: From the product of step 3: D-Ribulose 5-phosphate <=> D-Ribose 5-phosphate. D-Ribose 5-phosphate <=> D-Ribulose 5-phosphate (R01056, EC 5.3.1.6). Catalysed by ribose 5-phosphate isomerase A: I635_14895.
Step 6: D-Ribose 5-phosphate + D-Xylulose 5-phosphate <=> Sedoheptulose 7-phosphate + D-Glyceraldehyde 3-phosphate. Sedoheptulose 7-phosphate + D-Glyceraldehyde 3-phosphate <=> D-Ribose 5-phosphate + D-Xylulose 5-phosphate (R01641, EC 2.2.1.1). Catalysed by transketolase: I635_04030, I635_19755.
Step 7: Sedoheptulose 7-phosphate + D-Glyceraldehyde 3-phosphate <=> D-Erythrose 4-phosphate + D-Fructose 6-phosphate (R08575, EC 2.2.1.2). Catalysed by transaldolase: I635_15365, I635_19770.
Step 8: D-Erythrose 4-phosphate + D-Xylulose 5-phosphate <=> D-Fructose 6-phosphate + D-Glyceraldehyde 3-phosphate. D-Fructose 6-phosphate + D-Glyceraldehyde 3-phosphate <=> D-Erythrose 4-phosphate + D-Xylulose 5-phosphate (R01067, EC 2.2.1.1). Catalysed by transketolase: I635_04030, I635_19755.
Step 9: D-Fructose 6-phosphate <=> alpha-D-Glucose 6-phosphate. alpha-D-Glucose 6-phosphate <=> D-Fructose 6-phosphate (R13199, EC 5.3.1.9). Catalysed by glucose-6-phosphate isomerase: pgi (I635_15370).
Step 10: alpha-D-Glucose 6-phosphate <=> beta-D-Glucose 6-phosphate (R02739, EC 5.3.1.9). Catalysed by glucose-6-phosphate isomerase: pgi.

## Reaction sequence 2
Step 1: alpha-D-Glucose => alpha-D-Glucose 6-phosphate. ATP + alpha-D-Glucose <=> ADP + alpha-D-Glucose 6-phosphate (R01786, EC 2.7.1.2). Catalysed by glucokinase: I635_12135, I635_12210, I635_20305.
Step 2: alpha-D-Glucose 6-phosphate <=> D-Fructose 6-phosphate. Reaction R13199 (pgi), as in step 9 of reaction sequence 1.
Step 3: D-Fructose 6-phosphate => D-Fructose 1,6-bisphosphate. ATP + D-Fructose 6-phosphate <=> ADP + D-Fructose 1,6-bisphosphate (R00756, EC 2.7.1.11). Catalysed by 6-phosphofructokinase 1: I635_10515.
Step 4: D-Fructose 1,6-bisphosphate <=> Glycerone phosphate + D-Glyceraldehyde 3-phosphate (R01068, EC 4.1.2.13). Catalysed by fructose-bisphosphate aldolase, class I: I635_04045.
Step 5: Glycerone phosphate <=> D-Glyceraldehyde 3-phosphate. D-Glyceraldehyde 3-phosphate <=> Glycerone phosphate (R01015, EC 5.3.1.1). Catalysed by triosephosphate isomerase (TIM): I635_09830.
Step 6: D-Glyceraldehyde 3-phosphate <=> 3-Phospho-D-glyceroyl phosphate. D-Glyceraldehyde 3-phosphate + Orthophosphate + NAD+ <=> 3-Phospho-D-glyceroyl phosphate + NADH + H+ (R01061, EC 1.2.1.12). Catalysed by glyceraldehyde 3-phosphate dehydrogenase (phosphorylating): I635_12085, I635_12120.
Step 7: 3-Phospho-D-glyceroyl phosphate <=> 3-Phospho-D-glycerate. ATP + 3-Phospho-D-glycerate <=> ADP + 3-Phospho-D-glyceroyl phosphate (R01512, EC 2.7.2.3). Catalysed by phosphoglycerate kinase: pgk (I635_04040).
Step 8: 3-Phospho-D-glycerate <=> 2-Phospho-D-glycerate. 2-Phospho-D-glycerate <=> 3-Phospho-D-glycerate (R01518, EC 5.4.2.11). Catalysed by 2,3-bisphosphoglycerate-dependent phosphoglycerate mutase: I635_01985.
Step 9: 2-Phospho-D-glycerate <=> Phosphoenolpyruvate. 2-Phospho-D-glycerate <=> Phosphoenolpyruvate + H2O (R00658, EC 4.2.1.11). Catalysed by enolase 1/2/3: I635_04550.
Step 10: Phosphoenolpyruvate => Pyruvate. ATP + Pyruvate <=> ADP + Phosphoenolpyruvate (R00200, EC 2.7.1.40). Catalysed by pyruvate kinase: I635_12160, I635_12235, I635_20330.

## Reaction sequence 3
Step 1: Acetyl-CoA + Oxaloacetate <=> Citrate. Citrate + CoA <=> Acetyl-CoA + H2O + Oxaloacetate (R00351, EC 2.3.3.1, 2.3.3.5). Catalysed by citrate synthase: I635_10270; 2-methylcitrate synthase: I635_15605.
Step 2: Citrate => Isocitrate. Citrate <=> cis-Aconitate + H2O (R01325, EC 4.2.1.3). Catalysed by aconitate hydratase: I635_01995; aconitate hydratase 2 / 2-methylisocitrate dehydratase: I635_03600, I635_03620. Then: Isocitrate <=> cis-Aconitate + H2O (R01900, EC 4.2.1.3). Catalysed by aconitate hydratase: I635_01995; aconitate hydratase 2 / 2-methylisocitrate dehydratase: I635_03600, I635_03620. Alternatively: Citrate <=> Isocitrate (R01324, EC 4.2.1.3). Catalysed by aconitate hydratase: I635_01995; aconitate hydratase 2 / 2-methylisocitrate dehydratase: I635_03600, I635_03620.
Step 3: Isocitrate => 2-Oxoglutarate. Isocitrate + NADP+ <=> Oxalosuccinate + NADPH + H+ (R01899, EC 1.1.1.42). Catalysed by isocitrate dehydrogenase: I635_09630. Then: Oxalosuccinate <=> 2-Oxoglutarate + CO2 (R00268, EC 1.1.1.42). Catalysed by isocitrate dehydrogenase: I635_09630. Alternatively: Isocitrate + NADP+ <=> 2-Oxoglutarate + CO2 + NADPH + H+ (R00267, EC 1.1.1.42). Catalysed by isocitrate dehydrogenase: I635_09630. Alternatively: Isocitrate + NAD+ <=> 2-Oxoglutarate + CO2 + NADH + H+ (R00709, EC 1.1.1.41). Catalysed by isocitrate dehydrogenase (NAD+): I635_04710.
Step 4: 2-Oxoglutarate + Enzyme N6-(lipoyl)lysine => [Dihydrolipoyllysine-residue succinyltransferase] S-succinyldihydrolipoyllysine. 2-Oxoglutarate + Thiamin diphosphate <=> 3-Carboxy-1-hydroxypropyl-ThPP + CO2 (R00621, EC 1.2.4.2). Catalysed by 2-oxoglutarate dehydrogenase E1 component: sucA (I635_10295). Then: 3-Carboxy-1-hydroxypropyl-ThPP + Enzyme N6-(lipoyl)lysine <=> [Dihydrolipoyllysine-residue succinyltransferase] S-succinyldihydrolipoyllysine + Thiamin diphosphate (R03316, EC 1.2.4.2). Catalysed by 2-oxoglutarate dehydrogenase E1 component: sucA. Alternatively: 2-Oxoglutarate + Enzyme N6-(lipoyl)lysine <=> [Dihydrolipoyllysine-residue succinyltransferase] S-succinyldihydrolipoyllysine + CO2 (R01700, EC 1.2.4.2). Catalysed by 2-oxoglutarate dehydrogenase E1 component: sucA.
Step 5: [Dihydrolipoyllysine-residue succinyltransferase] S-succinyldihydrolipoyllysine => Succinyl-CoA + Enzyme N6-(dihydrolipoyl)lysine. Succinyl-CoA + Enzyme N6-(dihydrolipoyl)lysine <=> CoA + [Dihydrolipoyllysine-residue succinyltransferase] S-succinyldihydrolipoyllysine (R02570, EC 2.3.1.61). Catalysed by 2-oxoglutarate dehydrogenase E2 component (dihydrolipoamide succinyltransferase): I635_10300.
Step 6: Enzyme N6-(dihydrolipoyl)lysine => Enzyme N6-(lipoyl)lysine. Enzyme N6-(dihydrolipoyl)lysine + NAD+ <=> Enzyme N6-(lipoyl)lysine + NADH + H+ (R07618, EC 1.8.1.4). Catalysed by dihydrolipoyl dehydrogenase: I635_05965, I635_14950.
Step 7: Succinyl-CoA <=> Succinate. ATP + Succinate + CoA <=> ADP + Orthophosphate + Succinyl-CoA (R00405, EC 6.2.1.5). Catalysed by succinyl-CoA synthetase alpha subunit: I635_10310; succinyl-CoA synthetase beta subunit: I635_10305.
Step 8: Succinate <=> Fumarate. Quinone + Succinate <=> Hydroquinone + Fumarate (R02164, EC 1.3.5.1). Catalysed by succinate dehydrogenase flavoprotein subunit: sdhA (I635_10285); succinate dehydrogenase iron-sulfur subunit: I635_10290; succinate dehydrogenase cytochrome b subunit: I635_10275; succinate dehydrogenase membrane anchor subunit: I635_10280.
Step 9: Fumarate <=> (S)-Malate. (S)-Malate <=> Fumarate + H2O (R01082, EC 4.2.1.2). Catalysed by fumarate hydratase, class I: I635_10615; fumarate hydratase, class II: I635_15815.
Step 10: (S)-Malate <=> Oxaloacetate. (S)-Malate + NAD+ <=> Oxaloacetate + NADH + H+ (R00342, EC 1.1.1.37). Catalysed by malate dehydrogenase: I635_17370.

## Reaction sequence 4
Step 1: Oxaloacetate + Propanoyl-CoA <=> 2-Methylcitrate. 2-Methylcitrate + CoA <=> Propanoyl-CoA + Oxaloacetate + H2O (R00931, EC 2.3.3.5). Catalysed by 2-methylcitrate synthase: I635_15605.
Step 2: 2-Methylcitrate => 2-Methyl-trans-aconitate. 2-Methylcitrate <=> 2-Methyl-trans-aconitate + H2O (R11263, EC 4.2.1.117). Catalysed by 2-methylcitrate dehydratase (2-methyl-trans-aconitate forming): I635_15610.
Step 3: 2-Methyl-trans-aconitate <=> (Z)-But-2-ene-1,2,3-tricarboxylate (R11264, EC 5.3.3.-). Catalysed by 2-methylaconitate isomerase: I635_15615.
Step 4: (Z)-But-2-ene-1,2,3-tricarboxylate <=> (2S,3R)-3-Hydroxybutane-1,2,3-tricarboxylate. (2S,3R)-3-Hydroxybutane-1,2,3-tricarboxylate <=> (Z)-But-2-ene-1,2,3-tricarboxylate + H2O (R04425, EC 4.2.1.99). Catalysed by aconitate hydratase 2 / 2-methylisocitrate dehydratase: I635_03600, I635_03620; aconitate hydratase A / 2-methylisocitrate dehydratase: I635_01995.
Step 5: (2S,3R)-3-Hydroxybutane-1,2,3-tricarboxylate <=> Succinate. (2S,3R)-3-Hydroxybutane-1,2,3-tricarboxylate <=> Pyruvate + Succinate (R00409, EC 4.1.3.30). Catalysed by isocitrate/methylisocitrate lyase: I635_13930; methylisocitrate lyase: prpB (I635_15600).
Step 6: Succinate <=> Fumarate. Reaction R02164 (sdhA, I635_10290, I635_10275, I635_10280), as in step 8 of reaction sequence 3.
Step 7: Fumarate <=> (S)-Malate. Reaction R01082 (I635_10615, I635_15815), as in step 9 of reaction sequence 3.
Step 8: (S)-Malate <=> Oxaloacetate. Reaction R00342 (I635_17370), as in step 10 of reaction sequence 3.

## Reaction sequence 5
Step 1: Acetyl-CoA + Oxaloacetate <=> Citrate. Reaction R00351 (I635_10270, I635_15605), as in step 1 of reaction sequence 3.
Step 2: Citrate => cis-Aconitate. Reaction R01325 (I635_01995, I635_03600, I635_03620), as in step 2 of reaction sequence 3.
Step 3: cis-Aconitate => Isocitrate. Reaction R01900 (I635_01995, I635_03600, I635_03620), as in step 2 of reaction sequence 3.
Step 4: Isocitrate => Glyoxylate. Isocitrate <=> Succinate + Glyoxylate (R00479, EC 4.1.3.1). Catalysed by isocitrate/methylisocitrate lyase: I635_13930.
Step 5: Acetyl-CoA + Glyoxylate <=> (S)-Malate. (S)-Malate + CoA <=> Acetyl-CoA + H2O + Glyoxylate (R00472, EC 2.3.3.9). Catalysed by malate synthase: I635_13940.
Step 6: (S)-Malate <=> Oxaloacetate. Reaction R00342 (I635_17370), as in step 10 of reaction sequence 3.

## Reaction sequence 6
Step 1: beta-D-Glucose 6-phosphate => D-Glucono-1,5-lactone 6-phosphate. Reaction R02736 (I635_12150, I635_12225, I635_20320), as in step 1 of reaction sequence 1.
Step 2: D-Glucono-1,5-lactone 6-phosphate => 6-Phospho-D-gluconate. Reaction R02035 (I635_12145, I635_12220, I635_20315), as in step 2 of reaction sequence 1.
Step 3: 6-Phospho-D-gluconate => 2-Dehydro-3-deoxy-6-phospho-D-gluconate. 6-Phospho-D-gluconate <=> 2-Dehydro-3-deoxy-6-phospho-D-gluconate + H2O (R02036, EC 4.2.1.12). Catalysed by phosphogluconate dehydratase: I635_12140, I635_12215, I635_20310.
Step 4: 2-Dehydro-3-deoxy-6-phospho-D-gluconate <=> D-Glyceraldehyde 3-phosphate + Pyruvate (R05605, EC 4.1.2.14). Catalysed by 2-dehydro-3-deoxyphosphogluconate aldolase / (4S)-4-hydroxy-2-oxoglutarate aldolase: I635_12130, I635_12205, I635_20300.

## Reaction sequence 7
Step 1: Glycine + Lipoylprotein <=> [Protein]-S8-aminomethyldihydrolipoyllysine + CO2 (R03425, EC 1.4.4.2). Catalysed by glycine cleavage system P protein (glycine dehydrogenase): I635_14800.
Step 2: [Protein]-S8-aminomethyldihydrolipoyllysine + Tetrahydrofolate <=> Dihydrolipoylprotein + 5,10-Methylenetetrahydrofolate + Ammonia (R04125, EC 2.1.2.10). Catalysed by glycine cleavage system T protein (aminomethyltransferase): gcvT (I635_14810).
Step 3: Dihydrolipoylprotein => Lipoylprotein. Dihydrolipoylprotein + NAD+ <=> Lipoylprotein + NADH + H+ (R03815, EC 1.8.1.4). Catalysed by dihydrolipoyl dehydrogenase: I635_05965, I635_14950.
Step 4: From the substrate of step 2: Glycine + Tetrahydrofolate => Ammonia + 5,10-Methylenetetrahydrofolate. Glycine + Tetrahydrofolate + NAD+ <=> 5,10-Methylenetetrahydrofolate + Ammonia + CO2 + NADH + H+ (R01221, EC 1.4.1.27). Catalysed by glycine cleavage system P protein (glycine dehydrogenase): I635_14800; dihydrolipoyl dehydrogenase: I635_05965, I635_14950; glycine cleavage system T protein (aminomethyltransferase): gcvT; glycine cleavage system H protein: I635_14805.

## Reaction sequence 8
Step 1: 3-Phospho-D-glycerate => 3-Phosphonooxypyruvate. 3-Phospho-D-glycerate + NAD+ <=> 3-Phosphonooxypyruvate + NADH + H+ (R01513, EC 1.1.1.95). Catalysed by D-3-phosphoglycerate dehydrogenase / 2-oxoglutarate reductase: I635_14900.
Step 2: 3-Phosphonooxypyruvate => O-Phospho-L-serine. O-Phospho-L-serine + 2-Oxoglutarate <=> 3-Phosphonooxypyruvate + L-Glutamate (R04173, EC 2.6.1.52). Catalysed by phosphoserine aminotransferase: I635_11130.
Step 3: O-Phospho-L-serine => L-Serine. O-Phospho-L-serine + H2O <=> L-Serine + Orthophosphate (R00582, EC 3.1.3.3). Catalysed by phosphoserine phosphatase: I635_13370.

## Reaction sequence 9
Step 1: L-Serine => O-Acetyl-L-serine. L-Serine + Acetyl-CoA <=> O-Acetyl-L-serine + CoA (R00586, EC 2.3.1.30). Catalysed by serine O-acetyltransferase: I635_00975, I635_13800.
Step 2: O-Acetyl-L-serine + Hydrogen sulfide => L-Cysteine. O-Acetyl-L-serine + Hydrogen sulfide <=> L-Cysteine + Acetate (R00897, EC 2.5.1.47). Catalysed by cysteine synthase: I635_06265, I635_11335.

## Reaction sequence 10
Step 1: Acetyl-CoA <=> Acetyl phosphate. Acetyl-CoA + Orthophosphate <=> CoA + Acetyl phosphate (R00230, EC 2.3.1.8). Catalysed by phosphate acetyltransferase: I635_07555.
Step 2: Acetyl phosphate <=> Acetate. ATP + Acetate <=> ADP + Acetyl phosphate (R00315, EC 2.7.2.1). Catalysed by acetate kinase: I635_07550, I635_16620.

## Reaction sequence 11 (genes listed for only part of it)
Step 1: CO2 + D-Ribulose 1,5-bisphosphate => 3-Phospho-D-glycerate. Reaction R00024. No gene is listed for this step.
Step 2: 3-Phospho-D-glycerate <=> 3-Phospho-D-glyceroyl phosphate. Reaction R01512 (pgk), as in step 7 of reaction sequence 2.
Step 3: 3-Phospho-D-glyceroyl phosphate <=> D-Glyceraldehyde 3-phosphate. Reaction R01061 (I635_12085, I635_12120), as in step 6 of reaction sequence 2.
Step 4: D-Glyceraldehyde 3-phosphate <=> Glycerone phosphate. Reaction R01015 (I635_09830), as in step 5 of reaction sequence 2.
Step 5: D-Glyceraldehyde 3-phosphate + Glycerone phosphate <=> D-Fructose 1,6-bisphosphate. Reaction R01068 (I635_04045), as in step 4 of reaction sequence 2.
Step 6: D-Fructose 1,6-bisphosphate => D-Fructose 6-phosphate. D-Fructose 1,6-bisphosphate + H2O <=> D-Fructose 6-phosphate + Orthophosphate (R00762, EC 3.1.3.11). Catalysed by fructose-1,6-bisphosphatase I: I635_01040.
Step 7: D-Fructose 6-phosphate + D-Glyceraldehyde 3-phosphate <=> D-Erythrose 4-phosphate + D-Xylulose 5-phosphate. Reaction R01067 (I635_04030, I635_19755), as in step 8 of reaction sequence 1.
Step 8: D-Erythrose 4-phosphate + Glycerone phosphate => Sedoheptulose 1,7-bisphosphate. Sedoheptulose 1,7-bisphosphate <=> Glycerone phosphate + D-Erythrose 4-phosphate (R01829, EC 4.1.2.13). Catalysed by fructose-bisphosphate aldolase, class I: I635_04045.
Step 9: From the product of step 7: D-Erythrose 4-phosphate + D-Fructose 6-phosphate <=> Sedoheptulose 7-phosphate + D-Glyceraldehyde 3-phosphate. Reaction R08575 (I635_15365, I635_19770), as in step 7 of reaction sequence 1.
Step 10: From the product of step 8: Sedoheptulose 1,7-bisphosphate => Sedoheptulose 7-phosphate. Reaction R01845. No gene is listed for this step.
Step 11: Sedoheptulose 7-phosphate + D-Glyceraldehyde 3-phosphate <=> D-Ribose 5-phosphate + D-Xylulose 5-phosphate. Reaction R01641 (I635_04030, I635_19755), as in step 6 of reaction sequence 1.
Step 12: D-Ribose 5-phosphate <=> D-Ribulose 5-phosphate. Reaction R01056 (I635_14895), as in step 5 of reaction sequence 1.
Step 13: From the product of step 11: D-Xylulose 5-phosphate <=> D-Ribulose 5-phosphate. Reaction R01529 (I635_02270), as in step 4 of reaction sequence 1.
Step 14: D-Ribulose 5-phosphate => D-Ribulose 1,5-bisphosphate. ATP + D-Ribulose 5-phosphate <=> ADP + D-Ribulose 1,5-bisphosphate (R01523, EC 2.7.1.19). Catalysed by phosphoribulokinase: I635_19470.

## Reaction sequence 12 (genes listed for only part of it)
Step 1: D-Ribulose 1,5-bisphosphate => 2-Phosphoglycolate + 3-Phospho-D-glycerate. Reaction R03140. No gene is listed for this step.
Step 2: 2-Phosphoglycolate => Glycolate. Reaction R01334. No gene is listed for this step.
Step 3: Glycolate + Oxygen => Glyoxylate + Hydrogen peroxide. Reaction R00475. No gene is listed for this step.
Step 4: Hydrogen peroxide => Oxygen. 2 Hydrogen peroxide <=> Oxygen + 2 H2O (R00009, EC 1.11.1.6). Catalysed by catalase: I635_02365, I635_12570.
Step 5: From the product of step 3: Glyoxylate + L-Glutamate => 2-Oxoglutarate + Glycine. Glycine + 2-Oxoglutarate <=> Glyoxylate + L-Glutamate (R00372, EC 2.6.1.44). Catalysed by alanine-glyoxylate transaminase / serine-glyoxylate transaminase / serine-pyruvate transaminase: I635_10670.
- Alternative to step 5: Glyoxylate => Glycine. L-Alanine + Glyoxylate <=> Pyruvate + Glycine (R00369, EC 2.6.1.44). Catalysed by alanine-glyoxylate transaminase / serine-glyoxylate transaminase / serine-pyruvate transaminase: I635_10670.
Step 6: Glycine => L-Serine. 5,10-Methylenetetrahydrofolate + Glycine + H2O <=> Tetrahydrofolate + L-Serine (R00945, EC 2.1.2.1). Catalysed by glycine hydroxymethyltransferase: glyA (I635_13340).
Step 7: L-Serine + Glyoxylate <=> Hydroxypyruvate + Glycine (R00588, EC 2.6.1.45). Catalysed by alanine-glyoxylate transaminase / serine-glyoxylate transaminase / serine-pyruvate transaminase: I635_10670.
Step 8: Hydroxypyruvate => D-Glycerate. D-Glycerate + NAD+ <=> Hydroxypyruvate + NADH + H+ (R01388, EC 1.1.1.29). Catalysed by glycerate dehydrogenase: I635_20010.
Step 9: D-Glycerate => 3-Phospho-D-glycerate. ATP + D-Glycerate <=> ADP + 3-Phospho-D-glycerate (R01514, EC 2.7.1.31). Catalysed by D-glycerate 3-kinase: I635_11285.
Step 10: From the product of step 7: Glycine => Ammonia. Reaction R01221 (I635_14800, I635_05965, I635_14950, gcvT, I635_14805), as in step 4 of reaction sequence 7.

## Reaction sequence 13 (genes listed for only part of it)
Step 1: Glycine => L-Serine. Reaction R00945 (glyA), as in step 6 of reaction sequence 12.
Step 2: L-Serine => Hydroxypyruvate. Reaction R00588 (I635_10670), as in step 7 of reaction sequence 12.
Step 3: Hydroxypyruvate => D-Glycerate. Reaction R01388 (I635_20010), as in step 8 of reaction sequence 12.
Step 4: D-Glycerate => 2-Phospho-D-glycerate. D-Glycerate + ATP <=> 2-Phospho-D-glycerate + ADP (R08572, EC 2.7.1.165). Catalysed by glycerate 2-kinase: I635_15630.
Step 5: 2-Phospho-D-glycerate <=> Phosphoenolpyruvate. Reaction R00658 (I635_04550), as in step 9 of reaction sequence 2.
Step 6: Phosphoenolpyruvate => Oxaloacetate. Orthophosphate + Oxaloacetate <=> H2O + Phosphoenolpyruvate + CO2 (R00345, EC 4.1.1.31). Catalysed by phosphoenolpyruvate carboxylase: I635_17350.
Step 7: Oxaloacetate <=> (S)-Malate. Reaction R00342 (I635_17370), as in step 10 of reaction sequence 3.
Step 8: (S)-Malate => L-Malyl-CoA. Reaction R01256. No gene is listed for this step.
Step 9: L-Malyl-CoA <=> Glyoxylate. Reaction R00473. No gene is listed for this step.
Step 10: Glyoxylate => Glycine. Reaction R00588 (I635_10670), as in step 7 of reaction sequence 12.

## Further reactions
- Acetyl-CoA => Malonyl-CoA. ATP + Acetyl-CoA + HCO3- <=> ADP + Orthophosphate + Malonyl-CoA (R00742, EC 6.4.1.2). Catalysed by acetyl-CoA carboxylase, biotin carboxylase subunit: I635_19365; acetyl-CoA carboxylase carboxyl transferase subunit alpha: I635_04875; acetyl-CoA carboxylase carboxyl transferase subunit beta: I635_12635; acetyl-CoA carboxylase biotin carboxyl carrier protein: I635_19360.
- 3-Hydroxypropionyl-CoA => Propenoyl-CoA. 3-Hydroxypropionyl-CoA <=> Propenoyl-CoA + H2O (R03045, EC 4.2.1.17). Catalysed by 3-hydroxyacyl-CoA dehydrogenase / enoyl-CoA hydratase / 3-hydroxybutyryl-CoA epimerase: fadJ (I635_06650); 3-hydroxyacyl-CoA dehydrogenase / enoyl-CoA hydratase / 3-hydroxybutyryl-CoA epimerase / enoyl-CoA isomerase: fadB (I635_02905).
- Crotonoyl-CoA <=> (S)-3-Hydroxybutanoyl-CoA. (S)-3-Hydroxybutanoyl-CoA <=> Crotonoyl-CoA + H2O (R03026, EC 4.2.1.150, 4.2.1.17). Catalysed by short-chain-enoyl-CoA hydratase: I635_20280; 3-hydroxyacyl-CoA dehydrogenase / enoyl-CoA hydratase / 3-hydroxybutyryl-CoA epimerase: fadJ; 3-hydroxyacyl-CoA dehydrogenase / enoyl-CoA hydratase / 3-hydroxybutyryl-CoA epimerase / enoyl-CoA isomerase: fadB.
- (S)-3-Hydroxybutanoyl-CoA <=> Acetoacetyl-CoA. (S)-3-Hydroxybutanoyl-CoA + NAD+ <=> Acetoacetyl-CoA + NADH + H+ (R01975, EC 1.1.1.35). Catalysed by 3-hydroxyacyl-CoA dehydrogenase / enoyl-CoA hydratase / 3-hydroxybutyryl-CoA epimerase: fadJ; 3-hydroxyacyl-CoA dehydrogenase / enoyl-CoA hydratase / 3-hydroxybutyryl-CoA epimerase / enoyl-CoA isomerase: fadB; 3-hydroxyacyl-CoA dehydrogenase: I635_09165.
- Acetoacetyl-CoA <=> Acetyl-CoA. 2 Acetyl-CoA <=> CoA + Acetoacetyl-CoA (R00238, EC 2.3.1.16, 2.3.1.9). Catalysed by acetyl-CoA C-acetyltransferase: I635_08480, I635_09170.
- Pyruvate => Phosphoenolpyruvate. ATP + Pyruvate + H2O <=> AMP + Phosphoenolpyruvate + Orthophosphate (R00199, EC 2.7.9.2). Catalysed by pyruvate, water dikinase: I635_09560.
- (S)-Malate <=> Pyruvate. (S)-Malate + NAD+ <=> Pyruvate + CO2 + NADH + H+ (R00214, EC 1.1.1.38). Catalysed by malate dehydrogenase (oxaloacetate-decarboxylating): I635_02340.
- Acetate => Acetyl-CoA. ATP + Acetate + CoA <=> AMP + Diphosphate + Acetyl-CoA (R00235, EC 6.2.1.1). Catalysed by acetyl-CoA synthetase: I635_17485.
- 10-Formyltetrahydrofolate => 5,10-Methenyltetrahydrofolate. 5,10-Methenyltetrahydrofolate + H2O <=> 10-Formyltetrahydrofolate + H+ (R01655, EC 3.5.4.9). Catalysed by methylenetetrahydrofolate dehydrogenase (NADP+) / methenyltetrahydrofolate cyclohydrolase: I635_13640.
- 5,10-Methenyltetrahydrofolate => 5,10-Methylenetetrahydrofolate. 5,10-Methylenetetrahydrofolate + NADP+ <=> 5,10-Methenyltetrahydrofolate + NADPH (R01220, EC 1.5.1.5). Catalysed by methylenetetrahydrofolate dehydrogenase (NADP+) / methenyltetrahydrofolate cyclohydrolase: I635_13640.
- 5,10-Methylenetetrahydrofolate => 5-Methyltetrahydrofolate. 5-Methyltetrahydrofolate + NAD+ <=> 5,10-Methylenetetrahydrofolate + NADH + H+ (R07168, EC 1.5.1.54). Catalysed by methylenetetrahydrofolate reductase (NADH): I635_18260.
- 3-Oxopropanoate => Acetyl-CoA. 3-Oxopropanoate + CoA + NAD+ <=> Acetyl-CoA + CO2 + NADH + H+ (R00705, EC 1.2.1.18, 1.2.1.27). Catalysed by malonate-semialdehyde dehydrogenase (acetylating) / methylmalonate-semialdehyde dehydrogenase: I635_16485, I635_17230.
- 3-Oxopropanoate => Acetyl-CoA. 3-Oxopropanoate + CoA + NADP+ <=> Acetyl-CoA + CO2 + NADPH + H+ (R00706, EC 1.2.1.18). Catalysed by malonate-semialdehyde dehydrogenase (acetylating) / methylmalonate-semialdehyde dehydrogenase: I635_16485, I635_17230.
- Oxaloacetate => Phosphoenolpyruvate. ATP + Oxaloacetate <=> ADP + Phosphoenolpyruvate + CO2 (R00341, EC 4.1.1.49). Catalysed by phosphoenolpyruvate carboxykinase (ATP): I635_19510.
- (S)-Malate <=> Pyruvate + CO2. (S)-Malate + NADP+ <=> Pyruvate + CO2 + NADPH + H+ (R00216, EC 1.1.1.40). Catalysed by malate dehydrogenase (oxaloacetate-decarboxylating)(NADP+): I635_18250.
- D-Ribose 5-phosphate <=> 5-Phospho-alpha-D-ribose 1-diphosphate. ATP + D-Ribose 5-phosphate <=> AMP + 5-Phospho-alpha-D-ribose 1-diphosphate (R01049, EC 2.7.6.1). Catalysed by ribose-phosphate pyrophosphokinase: I635_07705.
- Pyruvate => Acetyl-CoA. Pyruvate + CoA + NAD+ <=> Acetyl-CoA + CO2 + NADH + H+ (R00209, EC 1.2.1.104). Catalysed by pyruvate dehydrogenase E1 component: aceE (I635_14960); dihydrolipoyl dehydrogenase: I635_05965, I635_14950; pyruvate dehydrogenase E2 component (dihydrolipoyllysine-residue acetyltransferase): I635_14955.
- Crotonoyl-CoA => Butanoyl-CoA. Butanoyl-CoA + NAD+ <=> Crotonoyl-CoA + NADH + H+ (R01171, EC 1.3.1.44). Catalysed by enoyl-[acyl-carrier protein] reductase / trans-2-enoyl-CoA reductase (NAD+): I635_17340.
- 2-Oxoglutarate => Succinyl-CoA. 2-Oxoglutarate + CoA + NAD+ <=> Succinyl-CoA + CO2 + NADH + H+ (R08549, EC 1.2.1.105). Catalysed by 2-oxoglutarate dehydrogenase E1 component: sucA; dihydrolipoyl dehydrogenase: I635_05965, I635_14950; 2-oxoglutarate dehydrogenase E2 component (dihydrolipoamide succinyltransferase): I635_10300.
- alpha-D-Glucose 6-phosphate <=> beta-D-Fructose 6-phosphate (R02740, EC 5.3.1.9). Catalysed by glucose-6-phosphate isomerase: pgi.
- L-Serine => Ammonia + Pyruvate. L-Serine <=> Pyruvate + Ammonia (R00220, EC 4.3.1.17, 4.3.1.19). Catalysed by L-serine dehydratase: I635_10600; threonine dehydratase: I635_19940.
- Formaldehyde => Formate. S-Formylglutathione + H2O <=> Formate + Glutathione (R00527, EC 3.1.2.12). Catalysed by S-formylglutathione hydrolase: I635_17015.
- Formaldehyde => Formate. S-(Hydroxymethyl)glutathione + NAD+ <=> S-Formylglutathione + NADH + H+ (R06983, EC 1.1.1.284). Catalysed by S-(hydroxymethyl)glutathione dehydrogenase / alcohol dehydrogenase: I635_15410.

The pathway described above: Carbon metabolism - Alteromonas mediterranea UM7
KEGG pathway amai01200
Class: Pathway map

Carbon metabolism is the most basic aspect of life. This map presents an overall view of central carbon metabolism, where the number of carbons is shown for each compound denoted by a circle, excluding a cofactor (CoA, CoM, THF, or THMPT) that is replaced by an asterisk. The map contains carbon utilization pathways of glycolysis (map00010), pentose phosphate pathway (map00030), and citrate cycle (map00020), and six known carbon fixation pathways (map00710 and map00720) as well as some pathways of methane metabolism (map00680). The six carbon fixation pathways are: (1) reductive pentose phosphate cycle (Calvin cycle) in plants and cyanobacteria that perform oxygenic photosynthesis, (2) reductive citrate cycle in photosynthetic green sulfur bacteria and some chemolithoautotrophs, (3) 3-hydroxypropionate bi-cycle in photosynthetic green nonsulfur bacteria, two variants of 4-hydroxybutyrate pathways in Crenarchaeota called (4) hydroxypropionate-hydroxybutyrate cycle and (5) dicarboxylate-hydroxybutyrate cycle, and (6) reductive acetyl-CoA pathway in methanogenic bacteria.

## Modules complete in this genome
- Serine biosynthesis, glycerate-3P => serine (M00020)
- Cysteine biosynthesis, serine => cysteine (M00021)
- Citrate cycle, first carbon oxidation, oxaloacetate => 2-oxoglutarate (M00010)
- Citrate cycle, second carbon oxidation, 2-oxoglutarate => oxaloacetate (M00011)
- Glyoxylate cycle (M00012)
- Glycolysis, core module involving three-carbon compounds (M00002)
- Pentose phosphate pathway (Pentose phosphate cycle) (M00004)
- PRPP biosynthesis, ribose-5P => PRPP (M00005)
- Pentose phosphate pathway, oxidative phase, glucose-6P => ribulose-5P (M00006)
- Glycolysis (Embden-Meyerhof pathway), glucose => pyruvate (M00001)
- Pentose phosphate pathway, non-oxidative phase, fructose-6P => ribose-5P (M00007)
- Entner-Doudoroff pathway, glucose-6P => glyceraldehyde-3P + pyruvate (M00008)
- Citrate cycle (TCA cycle, Krebs cycle) (M00009)
- Glycine cleavage system (M00621)
- Phosphate acetyltransferase-acetate kinase pathway, acetyl-CoA => acetate (M00579)
- CAM (Crassulacean acid metabolism), dark (M00168)
- Pyruvate oxidation, pyruvate => acetyl-CoA (M00307)
- Methylcitrate cycle (M00982)
